One subsystem of AGORA2 Staphylococcus aureus M1068, a genome-scale metabolic model of Staphylococcus aureus M1068, version 2.01: 74 reactions and 32 genes.

- N-Acetyl-beta-D-mannosaminyl-1,4-N-acetyl-D- glucosaminyldiphosphoundecaprenol + 45 CDPglycerol <-> 45 CMP + 45 H+ + Prenol-45n teichoic acid in the cytosol. CDP-glycerol polyglycerophosphate glycerophosphotransferase, encoded by WW1_RS06895 and unknown gene. MetaNetX MNXR28650.
- 45 D-alanine + 45 ATP + Prenol-45n teichoic acid -> 45 AMP + 45 H2O + 45 Diphosphate + Prenol-45n teichoic acid-alanine substituted in the cytosol. D-alanine-polyphosphoribitol ligase, encoded by WW1_RS08130 and WW1_RS08120 and WW1_RS08135 and WW1_RS08125. MetaNetX MNXR28649.
- Peptidoglycan polymer (n-1 subunits) + Prenol-45n teichoic acid-alanine substituted <-> glycerol teichoic acid (n=45), linked, D-ala substituted + Undecaprenyl phosphate in the cytosol. Teichoic acid D-alanine substituted export, encoded by (WW1_RS12885 or WW1_RS06890) and (WW1_RS06885 or WW1_RS12890). MetaNetX MNXR28654.
- UDP-N-acetyl-alpha-D-glucosamine(2-) + Undecaprenyl phosphate -> UMP + Undecaprenyl diphospho N-acetyl-glucosamine in the cytosol. UDP-N-acetylglucosamine:undecaprenylphosphate N-acetylglucosamine -1-phosphate transferase (EC 2.7.8.33), encoded by WW1_RS07430. MetaNetX MNXR81467.
- H2O + 30 UDP-N-acetyl-D-galactosamine(2-) + 30 UDPglucose <-> minor teichoic acid (acetylgalactosamine glucose phosphate, n=30) + 30 UDP + 30 UMP in the cytosol. Minor teichoic acid synthesis (n=30), no gene assigned. MetaNetX MNXR84311.
- 45 UDP-N-acetyl-D-galactosamine(2-) + 45 UDP-D-glucuronate <-> 45 H+ + teichuronic acid (GlcA + GalNac, 45 repeating unit) + 45 UDP + 45 UMP in the cytosol. teichuronic acid n=45 unlinked GalNAc-GlcA repeated, encoded by unknown genes and WW1_RS04425 and unknown genes. MetaNetX MNXR67395.
- UDP-N-acetylmuramoyl-L-alanyl-gamma-D-glutamyl-L-lysyl-D-alanyl-D-alanine + Undecaprenyl phosphate -> Undecaprenyl-diphospho-N-acetylmuramoyl-L-alanyl-gamma-D-glutamyl-L-lysyl-D-alanyl-D-alanine + UMP in the cytosol. phospho-N-acetylmuramoyl-pentapeptide-transferase (gamma-glutamate) (EC 2.7.8.13), encoded by WW1_RS09355. MetaNetX MNXR55822.
- Undecaprenyl-diphospho-N-acetylmuramoyl-L-alanyl-gamma-D-glutamyl-L-lysyl-D-alanyl-D-alanine + UDP-N-acetyl-alpha-D-glucosamine(2-) -> H+ + Undecaprenyl-diphospho-N-acetylmuramoyl-(N-acetylglucosamine)-L-alanyl-gamma-D-glutamyl-L-lysyl-D-alanyl-D-alanine + UDP in the cytosol. UDP-N-acetylglucosamine-N-acetylmuramyl-(pentapeptide)pyrophosphoryl-undecaprenol N-acetylglucosamine transferase (EC 2.4.1.227), encoded by WW1_RS10535. MetaNetX MNXR55984.
- ATP + Ammonium + Undecaprenyl-diphospho-N-acetylmuramoyl-(N-acetylglucosamine)-L-alanyl-gamma-D-glutamyl-L-lysyl-D-alanyl-D-alanine -> ADP + H+ + phosphate + Undecaprenyl-diphospho-N-acetylmuramoyl-(N-acetylglucosamine)-L-alanyl-D-isoglutaminyl-L-lysyl-D-alanyl-D-alanine in the cytosol. glutamine synthetase (uaaGgla) (EC 6.3.1.2), encoded by WW1_RS09990. MetaNetX MNXR83020.
- Undecaprenyl phosphate + UDP-N-acetylmuramoyl-L-alanyl-D-glutamyl-meso-2,6-diaminopimeloyl-D-alanyl-D-alanine -> Undecaprenyl-diphospho-N-acetylmuramoyl-L-alanyl-D-glutamyl-meso-2,6-diaminopimeloyl-D-alanyl-D-alanine + UMP in the cytosol. phospho-N-acetylmuramoyl-pentapeptide-transferase (meso-2,6-diaminopimelate) (EC 2.7.8.13), encoded by WW1_RS09355. MetaNetX MNXR4101.
- UDP-N-acetyl-alpha-D-glucosamine(2-) + Undecaprenyl-diphospho-N-acetylmuramoyl-L-alanyl-D-glutamyl-meso-2,6-diaminopimeloyl-D-alanyl-D-alanine -> H+ + Undecaprenyl-diphospho-N-acetylmuramoyl-(N-acetylglucosamine)-L-ala-D-glu-meso-2,6-diaminopimeloyl-D-ala-D-ala + UDP in the cytosol. UDP-N-acetylglucosamine-N-acetylmuramyl-(pentapeptide)pyrophosphoryl-undecaprenol N-acetylglucosamine transferase (EC 2.4.1.227), encoded by WW1_RS10535. MetaNetX MNXR55985.
- ATP + Ammonium + Undecaprenyl-diphospho-N-acetylmuramoyl-(N-acetylglucosamine)-L-ala-D-glu-meso-2,6-diaminopimeloyl-D-ala-D-ala -> ADP + H+ + phosphate + Undecaprenyl-diphospho-N-acetylmuramoyl-(N-acetylglucosamine)-L-alanyl-D-glutaminyl-meso-2,6-diaminopimeloyl-D-alanyl-D-alanine in the cytosol. glutamine synthetase (uaagmda) (EC 6.3.1.2), encoded by WW1_RS09990. MetaNetX MNXR83021.
- Peptidoglycan polymer (n-1 subunits) + H+ + Undecaprenyl-diphospho-N-acetylmuramoyl-(N-acetylglucosamine)-L-ala-D-glu-meso-2,6-diaminopimeloyl-D-ala-D-ala -> Peptidoglycan polymer (n subunits) + CO2 + Undecaprenyl diphosphate in the cytosol. Peptidoglycan subunit synthesis, encoded by WW1_RS12040 or WW1_RS10685. MetaNetX MNXR67415.
- H2O + Undecaprenyl diphosphate -> H+ + phosphate + Undecaprenyl phosphate in the cytosol. undecaprenyl-diphosphatase (EC 3.6.1.27), encoded by WW1_RS07115. MetaNetX MNXR55989.
- Peptidoglycan polymer (n-1 subunits) + Prenol-45n teichoic acid-glucose substituted <-> glycerol teichoic acid (n=45), linked, glucose substituted + Undecaprenyl phosphate in the cytosol. Teichoic acid glucose substituted export, encoded by (WW1_RS12885 or WW1_RS06890) and (WW1_RS12890 or WW1_RS06885). MetaNetX MNXR28653.
- Peptidoglycan polymer (n-1 subunits) + Prenol-45n teichoic acid <-> glycerol teichoic acid (n=45), linked, unsubstituted + Undecaprenyl phosphate in the cytosol. Teichoic acid unsubstituted export, encoded by (WW1_RS12885 or WW1_RS06890) and (WW1_RS12890 or WW1_RS06885). MetaNetX MNXR28652.
- Prenol-45n teichoic acid + 45 UDPglucose <-> 45 H+ + Prenol-45n teichoic acid-glucose substituted + 45 UDP in the cytosol. Polyglycerol-phosphate alpha-glucosyltransferase, encoded by WW1_RS06530 or WW1_RS17915 or WW1_RS06535. MetaNetX MNXR80491.
- Acetyl-CoA + D-Glucosamine 1-phosphate -> N-Acetyl-D-glucosamine 1-phosphate + CoA + H+ in the cytosol. glucosamine-1-phosphate N-acetyltransferase (EC 2.3.1.157), encoded by 1169263.3.419_5_4.peg. MetaNetX MNXR2417.
- ATP + Ammonium + Undecaprenyl-diphospho-N-acetylmuramoyl-(N-acetylglucosamine)-L-alanyl-D-glutamyl-L-lysyl-D-alanyl-D-alanine -> ADP + H+ + phosphate + Undecaprenyl-diphospho-N-acetylmuramoyl-(N-acetylglucosamine)-L-alanyl-D-glutaminyl-L-lysyl-D-alanyl-D-alanine in the cytosol. glutamine synthetase (uaaAgld) (EC 6.3.1.2), encoded by WW1_RS09990. MetaNetX MNXR83019.
- Glycerol 3-phosphate + fa6coa,Iso-C16:0 CoA Isohexadecanoyl-CoA <-> 1-hexadecanoyl-sn-glycerol 3-phosphate + CoA in the cytosol. Hexadecanoyl(palmitoyl)-glycerol-3-phosphate O-acyltransferase, encoded by WW1_RS10215 and WW1_RS09590. MetaNetX MNXR80496.
- 1,2-Diisoheptadecanoyl-sn-glycerol + UDPglucose <-> H+ + Monoglucosyl-1,2 diisoheptadecanoylglycerol + UDP in the cytosol. isoheptadecanoyl-UDP-glucosyltransferase (monoglucosyl), encoded by WW1_RS08535. MetaNetX MNXR80528.
- Monoglucosyl-1,2 diisoheptadecanoylglycerol + UDPglucose <-> Diglucosyl-1,2 diisoheptadecanoylglycerol + H+ + UDP in the cytosol. isoheptadecanoyl-UDP-glucosyltransferase (diglucosyl), encoded by WW1_RS08535. MetaNetX MNXR80519.
- 24 CDPglycerol + Diglucosyl-1,2 diisoheptadecanoylglycerol <-> 24 CMP + 24 H+ + Isoheptadecanoyllipoteichoic acid (n=24), linked, unsubstituted in the cytosol. isoheptadecanoyl-lipoteichoic acid synthesis (n=24), linked, unsubstituted (EC 2.7.8.12), no gene assigned. MetaNetX MNXR28749.
- Isoheptadecanoyllipoteichoic acid (n=24), linked, unsubstituted + 24 UDPglucose <-> 24 H+ + Isoheptadecanoyllipoteichoic acid (n=24), linked, glucose substituted + 24 UDP in the cytosol. Isoheptadecanoyl-lipoteichoic acid synthesis n=24 linked glucose substituted, encoded by WW1_RS17915 or WW1_RS06535 or WW1_RS06530. MetaNetX MNXR80537.
- 24 D-alanine + 24 ATP + Isoheptadecanoyllipoteichoic acid (n=24), linked, unsubstituted -> 24 AMP + 24 H2O + Isoheptadecanoyllipoteichoic acid (n=24), linked, D-alanine substituted + 24 Diphosphate in the cytosol. Isoheptadecanoyl-lipoteichoic acid synthesis n=24 unlinked D-alanine substituted, encoded by WW1_RS08135. MetaNetX MNXR28776.
- Isoheptadecanoyllipoteichoic acid (n=24), linked, unsubstituted + 24 UDP-N-acetyl-alpha-D-glucosamine(2-) <-> 24 H+ + Isoheptadecanoyllipoteichoic acid (n=24), linked, N-acetyl-D-glucosamine + 24 UDP in the cytosol. isoheptadecanoyl-lipoteichoic acid synthesis (n=24), linked, N-acetylglucosamine substituted (EC 2.7.8.-), encoded by WW1_RS07430. MetaNetX MNXR67457.
- 1,2-Diisopentadecanoyl-sn-glycerol + UDPglucose <-> H+ + Monoglucosyl-1,2 diisopentadecanoylglycerol + UDP in the cytosol. isopentadecanoyl-UDP-glucosyltransferase (monoglucosyl), encoded by WW1_RS08535. MetaNetX MNXR80531.
- Monoglucosyl-1,2 diisopentadecanoylglycerol + UDPglucose <-> Diglucosyl-1,2 diisopentadecanoylglycerol + H+ + UDP in the cytosol. isopentadecanoyl-UDP-glucosyltransferase (diglucosyl), encoded by WW1_RS08535. MetaNetX MNXR80522.
- 1,2-Diisotetradecanoyl-sn-glycerol + UDPglucose <-> H+ + Monoglucosyl-1,2 diisotetradecanoylglycerol + UDP in the cytosol. isotetradecanoyl-UDP-glucosyltransferase (monoglucosyl), encoded by WW1_RS08535. MetaNetX MNXR80530.
- Monoglucosyl-1,2 diisotetradecanoylglycerol + UDPglucose <-> Diglucosyl-1,2 diisotetradecanoylglycerol + H+ + UDP in the cytosol. isotetradecanoyl-UDP-glucosyltransferase (diglucosyl), encoded by WW1_RS08535. MetaNetX MNXR80521.
- 1,2-Diisohexadecanoyl-sn-glycerol + UDPglucose <-> H+ + Monoglucosyl-1,2 diisohexadecanoylglycerol + UDP in the cytosol. isohexadecanoyl-UDP-glucosyltransferase (monoglucosyl), encoded by WW1_RS08535. MetaNetX MNXR80533.
- Monoglucosyl-1,2 diisohexadecanoylglycerol + UDPglucose <-> Diglucosyl-1,2 diisohexadecanoylglycerol + H+ + UDP in the cytosol. isohexadecanoyl-UDP-glucosyltransferase (diglucosyl), encoded by WW1_RS08535. MetaNetX MNXR80524.
- 1,2-Diacyl-sn-glycerol (ditetradecanoyl, n-C14:0) + UDPglucose <-> H+ + Monoglucosyl-1,2 dimyristoylglycerol + UDP in the cytosol. Myristoyl-UDP-glucosyltransferase monoglucosyl, encoded by WW1_RS08535. MetaNetX MNXR80526.
- Monoglucosyl-1,2 dimyristoylglycerol + UDPglucose <-> Diglucosyl-1,2 dimyristoylglycerol + H+ + UDP in the cytosol. Myristoyl-UDP-glucosyltransferase diglucosyl, encoded by WW1_RS08535. MetaNetX MNXR80517.
- D-Glucosamine 1-phosphate <-> D-Glucosamine 6-phosphate in the cytosol. phosphoglucosamine mutase (EC 5.4.2.10), encoded by 1169263.3.2076_3.peg or 1169263.3.2405_3.peg. MetaNetX MNXR4183.
- 1,2-Diacyl-sn-glycerol (dihexadecanoyl, n-C16:0) + UDPglucose <-> H+ + Monoglucosyl-1,2 dipalmitoylglycerol + UDP in the cytosol. Palmitoyl-UDP-glucosyltransferase monoglucosyl, encoded by WW1_RS08535. MetaNetX MNXR80525.
- Monoglucosyl-1,2 dipalmitoylglycerol + UDPglucose <-> Diglucosyl-1,2 dipalmitoylglycerol + H+ + UDP in the cytosol. Palmitoyl-UDP-glucosyltransferase diglucosyl, encoded by WW1_RS08535. MetaNetX MNXR80516.
- Glycerol 3-phosphate + Stearoyl-CoA (n-C18:0CoA) -> 1-octadecanoyl-sn-glycerol 3-phosphate + CoA in the cytosol. Stearoyl-glycerol-3-phosphate O-acyltransferase, encoded by WW1_RS10215 and WW1_RS09590. MetaNetX MNXR92341.
- 1,2-Diacyl-sn-glycerol (dioctadecanoyl, n-C18:0) + UDPglucose -> H+ + Monoglucosyl-1,2 distearoylglycerol + UDP in the cytosol. Stearoyl-UDP-glucosyltransferase monoglucosyl, encoded by WW1_RS08535. MetaNetX MNXR94335.
- Monoglucosyl-1,2 distearoylglycerol + UDPglucose -> Diglucosyl-1,2 distearoylglycerol + H+ + UDP in the cytosol. Stearoyl-UDP-glucosyltransferase diglucosyl, encoded by WW1_RS08535. MetaNetX MNXR80518.
- 24 CDPglycerol + Diglucosyl-1,2 distearoylglycerol <-> 24 CMP + 24 H+ + Stearoyllipoteichoic acid (n=24), linked, unsubstituted in the cytosol. stearoyl-lipoteichoic acid synthesis (n=24), linked, unsubstituted (EC 2.7.8.12), no gene assigned. MetaNetX MNXR28748.
- Stearoyllipoteichoic acid (n=24), linked, unsubstituted + 24 UDPglucose <-> 24 H+ + Stearoyllipoteichoic acid (n=24), linked, glucose substituted + 24 UDP in the cytosol. Stearoyl-lipoteichoic acsd synthesis n=24 linked glucose substituted, encoded by WW1_RS17915 or WW1_RS06535 or WW1_RS06530. MetaNetX MNXR80536.
- 24 D-alanine + 24 ATP + Stearoyllipoteichoic acid (n=24), linked, unsubstituted -> 24 AMP + 24 H2O + 24 Diphosphate + Stearoyllipoteichoic acid (n=24), linked, D-alanine substituted in the cytosol. Stearoyl-lipoteichoic acid synthesis n=24 unlinked D-alanine substituted, encoded by WW1_RS08135. MetaNetX MNXR28775.
- Stearoyllipoteichoic acid (n=24), linked, unsubstituted + 24 UDP-N-acetyl-alpha-D-glucosamine(2-) <-> 24 H+ + Stearoyllipoteichoic acid (n=24), linked, N-acetyl-D-glucosamine + 24 UDP in the cytosol. stearoyl-lipoteichoic acid synthesis (n=24), linked, N-acetylglucosamine substituted (EC 2.7.8.-), encoded by WW1_RS07430. MetaNetX MNXR67456.
- Glycerol 3-phosphate + Tetradecanoyl-CoA (n-C14:0CoA) <-> 1-tetradecanoyl-sn-glycerol 3-phosphate + CoA in the cytosol. Tetradecanoyl-CoA(myristoyl)-glycerol-3-phosphate O-acyltransferase, encoded by WW1_RS10215 and WW1_RS09590. MetaNetX MNXR28660.
- 24 CDPglycerol + Diglucosyl-1,2 dianteisoheptadecanoylglycerol <-> Anteisoheptadecanoyllipoteichoic acid (n=24), linked, unsubstituted + 24 CMP + 24 H+ in the cytosol. anteisoheptadecanoyl-lipoteichoic acid synthesis (n=24), linked, unsubstituted (EC 2.7.8.12), no gene assigned. MetaNetX MNXR28750.
- Anteisoheptadecanoyllipoteichoic acid (n=24), linked, unsubstituted + 24 UDPglucose <-> Anteisoheptadecanoyllipoteichoic acid (n=24), linked, glucose substituted + 24 H+ + 24 UDP in the cytosol. Anteisoheptadecanoyl-lipoteichoic acid synthesis n=24 linked glucose substituted, encoded by WW1_RS06535 or WW1_RS17915 or WW1_RS06530. MetaNetX MNXR80538.
- Anteisoheptadecanoyllipoteichoic acid (n=24), linked, unsubstituted + 24 D-alanine + 24 ATP -> Anteisoheptadecanoyllipoteichoic acid (n=24), linked, D-alanine substituted + 24 AMP + 24 H2O + 24 Diphosphate in the cytosol. Anteisoheptadecanoyl-lipoteichoic acid synthesis n=24 unlinked D-alanine substituted, encoded by WW1_RS08135. MetaNetX MNXR28777.
- Anteisoheptadecanoyllipoteichoic acid (n=24), linked, unsubstituted + 24 UDP-N-acetyl-alpha-D-glucosamine(2-) <-> Anteisoheptadecanoyllipoteichoic acid (n=24), linked, N-acetyl-D-glucosamine + 24 H+ + 24 UDP in the cytosol. anteisoheptadecanoyl-lipoteichoic acid synthesis (n=24), linked, N-acetylglucosamine substituted (EC 2.7.8.-), encoded by WW1_RS07430. MetaNetX MNXR67458.
- Myristoyllipoteichoic acid (n=24), linked, unsubstituted + 24 UDPglucose <-> 24 H+ + Myristoyllipoteichoic acid (n=24), linked, glucose substituted + 24 UDP in the cytosol. Myristoyl-lipoteichoic acid synthesis n=24 linked glucose substituted, encoded by WW1_RS06530 or WW1_RS06535 or WW1_RS17915. MetaNetX MNXR80535.
- Palmitoyllipoteichoic acid (n=24), linked, unsubstituted + 24 UDPglucose <-> 24 H+ + Palmitoyllipoteichoic acid (n=24), linked, glucose substituted + 24 UDP in the cytosol. Palmitoyl-lipoteichoic acid synthesis n=24 linked glucose substituted, encoded by WW1_RS06535 or WW1_RS17915 or WW1_RS06530. MetaNetX MNXR80534.
- Anteisopentadecanoyllipoteichoic acid (n=24), linked, unsubstituted + 24 UDPglucose <-> Anteisopentadecanoyllipoteichoic acid (n=24), linked, glucose substituted + 24 H+ + 24 UDP in the cytosol. Anteisopentadecanoyl-lipoteichoic acid synthesis n=24 linked glucose substituted, encoded by WW1_RS06530 or WW1_RS06535 or WW1_RS17915. MetaNetX MNXR80541.
- Isotetradecanoyllipoteichoic acid (n=24), linked, unsubstituted + 24 UDPglucose <-> 24 H+ + Isotetradecanoyllipoteichoic acid (n=24), linked, glucose substituted + 24 UDP in the cytosol. Isotetradecanoyl-lipoteichoic acid synthesis n=24 linked glucose substituted, encoded by WW1_RS17915 or WW1_RS06535 or WW1_RS06530. MetaNetX MNXR80539.
- Isopentadecanoyllipoteichoic acid (n=24), linked, unsubstituted + 24 UDPglucose <-> 24 H+ + Isopentadecanoyllipoteichoic acid (n=24), linked, glucose substituted + 24 UDP in the cytosol. Isopentadecanoyl-lipoteichoic acid synthesis n=24 linked glucose substituted, encoded by WW1_RS06530 or WW1_RS06535 or WW1_RS17915. MetaNetX MNXR80540.
- Isohexadecanoyllipoteichoic acid (n=24), linked, unsubstituted + 24 UDPglucose <-> 24 H+ + Isohexadecanoyllipoteichoic acid (n=24), linked, glucose substituted + 24 UDP in the cytosol. Isohexadecanoyl-lipoteichoic acid synthesis n=24 linked glucose substituted, encoded by WW1_RS06530 or WW1_RS17915 or WW1_RS06535. MetaNetX MNXR80542.
- 24 D-alanine + 24 ATP + Myristoyllipoteichoic acid (n=24), linked, unsubstituted -> 24 AMP + 24 H2O + Myristoyllipoteichoic acid (n=24), linked, D-alanine substituted + 24 Diphosphate in the cytosol. Myristoyl-lipoteichoic acid synthesis n=24 unlinked D-alanine substituted, encoded by WW1_RS08135. MetaNetX MNXR94336.
- 24 D-alanine + 24 ATP + Palmitoyllipoteichoic acid (n=24), linked, unsubstituted -> 24 AMP + 24 H2O + Palmitoyllipoteichoic acid (n=24), linked, D-alanine substituted + 24 Diphosphate in the cytosol. Palmitoyl-lipoteichoic acid synthesis n=24 unlinked D-alanine substituted, encoded by WW1_RS08135. MetaNetX MNXR28773.
- Anteisopentadecanoyllipoteichoic acid (n=24), linked, unsubstituted + 24 D-alanine + 24 ATP -> Anteisopentadecanoyllipoteichoic acid (n=24), linked, D-alanine substituted + 24 AMP + 24 H2O + 24 Diphosphate in the cytosol. Anteisopentadecanoyl-lipoteichoic acid synthesis n=24 unlinked D-alanine substituted, encoded by WW1_RS08135. MetaNetX MNXR80543.
- 24 D-alanine + 24 ATP + Isotetradecanoyllipoteichoic acid (n=24), linked, unsubstituted -> 24 AMP + 24 H2O + Isotetradecanoyllipoteichoic acid (n=24), linked, D-alanine substituted + 24 Diphosphate in the cytosol. Isotetradecanoyl-lipoteichoic acid synthesis n=24 unlinked D-alanine substituted, encoded by WW1_RS08135. MetaNetX MNXR28778.
- 24 D-alanine + 24 ATP + Isopentadecanoyllipoteichoic acid (n=24), linked, unsubstituted -> 24 AMP + 24 H2O + Isopentadecanoyllipoteichoic acid (n=24), linked, D-alanine substituted + 24 Diphosphate in the cytosol. Isopentadecanoyl-lipoteichoic acid synthesis n=24 unlinked D-alanine substituted, encoded by WW1_RS08135. MetaNetX MNXR28779.
- 24 D-alanine + 24 ATP + Isohexadecanoyllipoteichoic acid (n=24), linked, unsubstituted -> 24 AMP + 24 H2O + Isohexadecanoyllipoteichoic acid (n=24), linked, D-alanine substituted + 24 Diphosphate in the cytosol. Isohexadecanoyl-lipoteichoic acid synthesis n=24 unlinked D-alanine substituted, encoded by WW1_RS08135. MetaNetX MNXR28781.
- Myristoyllipoteichoic acid (n=24), linked, unsubstituted + 24 UDP-N-acetyl-alpha-D-glucosamine(2-) <-> 24 H+ + Myristoyllipoteichoic acid (n=24), linked, N-acetyl-D-glucosamine + 24 UDP in the cytosol. myristoyl-lipoteichoic acid synthesis (n=24), linked, N-acetylglucosamine substituted (EC 2.7.8.-), encoded by WW1_RS07430. MetaNetX MNXR67455.
- Palmitoyllipoteichoic acid (n=24), linked, unsubstituted + 24 UDP-N-acetyl-alpha-D-glucosamine(2-) <-> 24 H+ + Palmitoyllipoteichoic acid (n=24), linked, N-acetyl-D-glucosamine + 24 UDP in the cytosol. palmitoyl-lipoteichoic acid synthesis (n=24), linked, N-acetylglucosamine substituted (EC 2.7.8.-), encoded by WW1_RS07430. MetaNetX MNXR67454.
- Anteisopentadecanoyllipoteichoic acid (n=24), linked, unsubstituted + 24 UDP-N-acetyl-alpha-D-glucosamine(2-) <-> Anteisopentadecanoyllipoteichoic acid (n=24), linked, N-acetyl-D-glucosamine + 24 H+ + 24 UDP in the cytosol. anteisopentadecanoyl-lipoteichoic acid synthesis (n=24), linked, N-acetylglucosamine substituted (EC 2.7.8.-), encoded by WW1_RS07430. MetaNetX MNXR67461.
- Isotetradecanoyllipoteichoic acid (n=24), linked, unsubstituted + 24 UDP-N-acetyl-alpha-D-glucosamine(2-) <-> 24 H+ + Isotetradecanoyllipoteichoic acid (n=24), linked, N-acetyl-D-glucosamine + 24 UDP in the cytosol. isotetradecanoyl-lipoteichoic acid synthesis (n=24), linked, N-acetylglucosamine substituted (EC 2.7.8.-), encoded by WW1_RS07430. MetaNetX MNXR67459.
- Isopentadecanoyllipoteichoic acid (n=24), linked, unsubstituted + 24 UDP-N-acetyl-alpha-D-glucosamine(2-) <-> 24 H+ + Isopentadecanoyllipoteichoic acid (n=24), linked, N-acetyl-D-glucosamine + 24 UDP in the cytosol. isopentadecanoyl-lipoteichoic acid synthesis (n=24), linked, N-acetylglucosamine substituted (EC 2.7.8.-), encoded by WW1_RS07430. MetaNetX MNXR67460.
- Isohexadecanoyllipoteichoic acid (n=24), linked, unsubstituted + 24 UDP-N-acetyl-alpha-D-glucosamine(2-) <-> 24 H+ + Isohexadecanoyllipoteichoic acid (n=24), linked, N-acetyl-D-glucosamine + 24 UDP in the cytosol. isohexadecanoyl-lipoteichoic acid synthesis (n=24), linked, N-acetylglucosamine substituted (EC 2.7.8.-), encoded by WW1_RS07430. MetaNetX MNXR67462.
- H+ + NADPH + UDP-N-acetyl-3-O-(1-carboxyvinyl)-D-glucosamine -> NADP+ + UDP-N-acetylmuramate in the cytosol. UDP-N-acetylenolpyruvoylglucosamine reductase (EC 1.1.1.158), encoded by WW1_RS07385. MetaNetX MNXR55988.
- L-alanine + ATP + UDP-N-acetylmuramate -> ADP + H+ + phosphate + UDP-N-acetylmuramoyl-L-alanine in the cytosol. UDP-N-acetylmuramoyl-L-alanine synthetase (EC 6.3.2.8), encoded by WW1_RS12090. MetaNetX MNXR55986.
- ATP + D-Glutamate + UDP-N-acetylmuramoyl-L-alanine -> ADP + H+ + phosphate + UDP-N-acetylmuramoyl-L-alanyl-D-glutamate in the cytosol. UDP-N-acetylmuramoyl-L-alanyl-D-glutamate synthetase (EC 6.3.2.9), encoded by WW1_RS09360. MetaNetX MNXR5205.
- meso-2,6-Diaminoheptanedioate + ATP + UDP-N-acetylmuramoyl-L-alanyl-D-glutamate -> ADP + H+ + phosphate + UDP-N-acetylmuramoyl-L-alanyl-D-gamma-glutamyl-meso-2,6-diaminopimelate in the cytosol. UDP-N-acetylmuramoyl-L-alanyl-D-glutamyl-meso-2,6-diaminopimelate synthetase (EC 6.3.2.13), no gene assigned. MetaNetX MNXR5186.
- D-Alanyl-D-alanine + ATP + UDP-N-acetylmuramoyl-L-alanyl-D-gamma-glutamyl-meso-2,6-diaminopimelate -> ADP + H+ + phosphate + UDP-N-acetylmuramoyl-L-alanyl-D-glutamyl-meso-2,6-diaminopimeloyl-D-alanyl-D-alanine in the cytosol. UDP-N-acetylmuramoyl-L-alanyl-D-glutamyl-meso-2,6-diaminopimeloyl-D-alanyl-D-alanine synthetase (EC 6.3.2.15), no gene assigned. MetaNetX MNXR5251.
- Farnesyl diphosphate + 8 Isopentenyl diphosphate -> 8 Diphosphate + Undecaprenyl diphosphate in the cytosol. Undecaprenyl diphosphate synthase (EC 2.5.1.31), encoded by WW1_RS09750. MetaNetX MNXR55990.
- 2-Octaprenyl-6-methoxy-1,4-benzoquinone + S-Adenosyl-L-methionine -> 2-Octaprenyl-3-methyl-6-methoxy-1,4-benzoquinone + S-Adenosyl-L-homocysteine + H+ in the cytosol. URFGTT (EC 2.1.1.-), encoded by 1169263.3.1341_13.peg or 1169263.3.210_13.peg. MetaNetX MNXR56039.

Genes: WW1_RS07430, WW1_RS08130, WW1_RS08120, WW1_RS08135, WW1_RS08125, WW1_RS06895, 1169263.3.419_5_4.peg, WW1_RS09990, WW1_RS10215, WW1_RS09590, WW1_RS08535, WW1_RS09355, WW1_RS12040, WW1_RS10685, 1169263.3.2076_3.peg, 1169263.3.2405_3.peg, WW1_RS06530, WW1_RS17915, WW1_RS06535, WW1_RS12885, WW1_RS06890, WW1_RS06885, WW1_RS12890, WW1_RS04425, WW1_RS10535, WW1_RS09360, WW1_RS12090, WW1_RS07385, WW1_RS07115, WW1_RS09750, 1169263.3.1341_13.peg, 1169263.3.210_13.peg

Subsystem: Cell wall biosynthesis